Pathway: Sphingolipid metabolism - Mesorhizobium sp. AR10
KEGG pathway mesu00600
Organism: Mesorhizobium sp. AR10 (Prokaryotes > Bacteria > Alphaproteobacteria > Mesorhizobium)
Projected from a reference pathway through KEGG orthologs, so not all of it need apply to this organism.
Only part of this genome's gene assignments is listed here.
Class: Metabolism > Lipid metabolism

Reactions
  N-Acylsphingosine => Glucosylceramide. UDP-glucose + N-Acylsphingosine <=> UDP + Glucosylceramide (R01497, EC 2.4.1.80). Catalysed by ceramide glucosyltransferase: LHFGNBLO_000216.
  Digalactosylceramide => Galactosylceramide. Digalactosylceramide + H2O <=> Galactosylceramide + D-Galactose (R04019, EC 3.2.1.22). Catalysed by alpha-galactosidase: LHFGNBLO_002957.
  alpha-D-Galactosyl-(1->4)-beta-D-galactosyl-(1->4)-beta-D-glucosyl-(1<->1)-ceramide => Lactosylceramide. alpha-D-Galactosyl-(1->4)-beta-D-galactosyl-(1->4)-beta-D-glucosyl-(1<->1)-ceramide + H2O <=> D-Galactose + Lactosylceramide (R03618, EC 3.2.1.22). Catalysed by alpha-galactosidase: LHFGNBLO_002957.
